AGORA2 Bacteroides ovatus CL02T12C04: Tropane, piperidine and pyridine alkaloid biosynthesis
Organism: Bacteroides ovatus CL02T12C04
3 reactions and 2 genes.

1. 2-Aminoadipate 6-semialdehyde, EC 1.2.1.31, 1.4.1.18
   L-allysine => H2O + H+ + 1-piperideine-6-carboxylate  (cytosol)
   Genes: Bovatus_RS16590 [WP_004298089.1]

2. acetyl-CoA:pseudotropine O-acetyltransferase
   Acetyl-CoA + Pseudotropine <=> Acetylpseudotropine + CoA  (cytosol)
   Genes: Bovatus_RS13080 [WP_004296252.1]

3. acyl-CoA:pseudotropine O-acyltransferase
   Acyl coenzyme A + Pseudotropine <=> CoA + H+ + O-Acylpseudotropine  (cytosol)
   Genes: Bovatus_RS13080 [WP_004296252.1]

Genes: Bovatus_RS16590, Bovatus_RS13080